iCN718 strain model 470.775: Pentose phosphate pathway
Organism: Acinetobacter baumannii strain 470.775
11 reactions and 11 genes.

1. Phosphopentomutase 2 (deoxyribose) (PPM2), EC 5.4.2.7
   2-Deoxy-D-ribose 1-phosphate <=> 2-Deoxy-D-ribose 5-phosphate  (cytosol)

2. Deoxyribose-phosphate aldolase (DRPA), EC 4.1.2.4
   2-Deoxy-D-ribose 5-phosphate => Acetaldehyde + Glyceraldehyde 3-phosphate  (cytosol)

3. Transketolase (TKT1), EC 2.2.1.1
   Alpha-D-Ribose 5-phosphate + D-Xylulose 5-phosphate <=> Glyceraldehyde 3-phosphate + Sedoheptulose 7-phosphate  (cytosol)
   Genes: ABAYE2116 or (ABAYE2823 and ABAYE2824)

4. Transketolase (TKT2), EC 2.2.1.1
   D-Erythrose 4-phosphate + D-Xylulose 5-phosphate <=> D-Fructose 6-phosphate + Glyceraldehyde 3-phosphate  (cytosol)
   Genes: ABAYE2116 or (ABAYE2823 and ABAYE2824)

5. Transaldolase (TALA), EC 2.2.1.2
   Glyceraldehyde 3-phosphate + Sedoheptulose 7-phosphate <=> D-Erythrose 4-phosphate + D-Fructose 6-phosphate  (cytosol)
   Genes: ABAYE1510

6. Gluconokinase (GNK), EC 2.7.1.12
   ATP C10H12N5O13P3 + D-Gluconate => 6-Phospho-D-gluconate + ADP C10H12N5O10P2 + H+  (cytosol)
   Genes: ABAYE3278

7. 6-phosphogluconate dehydratase (EDD), EC 4.2.1.12
   6-Phospho-D-gluconate => 2-Dehydro-3-deoxy-D-gluconate 6-phosphate + H2O  (cytosol)
   Genes: ABAYE3281

8. 2-dehydro-3-deoxy-phosphogluconate aldolase (EDA), EC 4.1.2.14, 4.1.2.55
   2-Dehydro-3-deoxy-D-gluconate 6-phosphate => Glyceraldehyde 3-phosphate + Pyruvate  (cytosol)
   Genes: ABAYE3280

9. Phosphopentomutase (PPM), EC 5.4.2, 5.4.2.2, 5.4.2.7
   Alpha-D-Ribose 1-phosphate <=> Alpha-D-Ribose 5-phosphate  (cytosol)
   Genes: ABAYE2928 or ABAYE3800

10. Ribose-5-phosphate isomerase (RPI), EC 5.3.1.6
   Alpha-D-Ribose 5-phosphate <=> D-Ribulose 5-phosphate  (cytosol)
   Genes: ABAYE1650

11. Ribulose 5-phosphate 3-epimerase (RPE), EC 5.1.3.1
   D-Ribulose 5-phosphate <=> D-Xylulose 5-phosphate  (cytosol)
   Genes: ABAYE3114

Genes: ABAYE3114, ABAYE1650, ABAYE2116, ABAYE2823, ABAYE2824, ABAYE1510, ABAYE3280, ABAYE3278, ABAYE3281, ABAYE2928, ABAYE3800